84110.0 (lanl/friendlyNets): Exchange and demand reactions
Organism: Slackia heliotrinireducens
98 reactions.

Boundary reactions, extracellular space, both ways: H+; Nitrite; Ornithine; L-methionine R-oxide; Pb; ARSENOBETAINE; L-alanylglycine; ala-L-Thr-L; PPi; Putrescine; ala-L-glu-L; Salicin; L-Proline; Na+; Cd2+; Cbl; GLUM; D-Fructose; H2O; L-Glutamate; Cu2+; D-Mannitol; Cys-Gly; L-Arginine; Maltose; K+; Gly-Met; Phosphate; L-Methionine; Zn2+; L-Histidine; ala-L-asp-L; Sucrose; Dulcose; Gly-Phe; PAN; D-Methionine; L-Aspartate; N-Acetyl-D-glucosamine; Gly-Cys; L-Lysine; Ursin; Gly-Gln; Riboflavin; Sorbitol; Heme; L-Malate; D-Mannose; Fe2+; L-Lactate; Formate; Gly-Tyr; BET; Co2+; L-Methionine S-oxide; 2-Oxoglutarate; Hg2+; Ala-Leu; gly-asp-L; D-Glucose; Nitrate; TRHL; gly-pro-L; Mg; Gly-Leu; BIOT; Vitamin B12; gly-glu-L; Ala-Gln; Uracil; met-L-ala-L; gly-asn-L; Ala-His; Thiamin; tungstate; Calomide; fe3; O2; CO2.

Boundary reactions, cytosol, leaves the system: Biomass; glycogen(n-1); S-Adenosyl-4-methylthio-2-oxobutanoate.

Boundary reactions, extracellular space, enters the system: NADP; Mn2+; Folate; dATP; L-Tryptophan; AMP; GSH; HYXN; Ca2+; CoA; GTP; 8-Amino-7-oxononanoate; Cl-; Deoxyguanosine; 1,2-Diacyl-sn-glycerol dioctadecanoyl.

Boundary reactions, extracellular space, leaves the system: 7-8-Diaminononanoate.